Galactose metabolism in Lacticaseibacillus paracasei subsp. paracasei Lpp221
Subsystem of Lactobacillus paracasei subsp. paracasei Lpp221 (Tjmoutinho/Lactobacillus), a genome-scale metabolic model of Lacticaseibacillus paracasei subsp. paracasei Lpp221. It holds 16 reactions and 24 genes.
The model file names no subsystems; reactions are grouped by the subsystem or pathway that their identifiers have in BiGG, VMH, KEGG or MetaCyc, so a group may be only a fragment of its pathway.

1. UDPglucose 4-epimerase (rxn00214_c), EC 5.1.3.2
   UDP-glucose <=> UDP-galactose  (cytosol)
   Genes: 1256209_._3_._peg_._1606 or 1256209_._3_._peg_._1789

2. UDP-D-galactopyranose furanomutase (rxn00358_c), EC 5.4.99.9
   UDP-galactose <=> UDP-D-galacto-1,4-furanose  (cytosol)
   Genes: 1256209_._3_._peg_._822

3. UTP:alpha-D-galactose-1-phosphate uridylyltransferase (rxn00355_c), EC 2.7.7.10
   UTP + D-Galactose 1-phosphate <=> PPi + UDP-galactose  (cytosol)
   Genes: 1256209_._3_._peg_._1605

4. a-galactosidase (stachyose) (rxn02596_c), EC 3.2.1.22
   H2O + Stachyose => Galactose + Melitose  (cytosol)
   Genes: 1256209_._3_._peg_._1010 or 1256209_._3_._peg_._1512

5. melibiose galactohydrolase (rxn00817_c), EC 3.2.1.22
   H2O + Melibiose <=> D-Glucose + Galactose  (cytosol)
   Genes: 1256209_._3_._peg_._1010 or 1256209_._3_._peg_._1512

6. ATP:D-galactose 1-phosphotransferase (rxn00808_c), EC 2.7.1.6
   ATP + Galactose <=> ADP + H+ + D-Galactose 1-phosphate  (cytosol)
   Genes: 1256209_._3_._peg_._1607

7. Raffinose galactohydrolase (rxn00818_c), EC 3.2.1.22
   H2O + Melitose => Sucrose + Galactose  (cytosol)
   Genes: 1256209_._3_._peg_._1010 or 1256209_._3_._peg_._1512

8. sucrose glucohydrolase (rxn00575_c), EC 3.2.1.10, 3.2.1.20, 3.2.1.48
   H2O + Sucrose => D-Glucose + D-Fructose  (cytosol)
   Genes: (1256209_._3_._peg_._2242 or 1256209_._3_._peg_._760) or 1256209_._3_._peg_._748 or (1256209_._3_._peg_._1131 or 1256209_._3_._peg_._6 or 1256209_._3_._peg_._738)

9. Lactose 6-phosphate 6-phosphogalactohydrolase (rxn02332_c), EC 3.2.1.85
   H2O + Lactose-6-phosphate => beta-D-Glucose + 6-Phospho-D-galactose  (cytosol)
   Genes: 1256209_._3_._peg_._2769

10. D-Galactose 6-phosphate ketol-isomerase (rxn02318_c), EC 5.3.1.26
   6-Phospho-D-galactose <=> D-Tagatose 6-phosphate  (cytosol)
   Genes: 1256209_._3_._peg_._1594 or 1256209_._3_._peg_._1595

11. UTP:D-Tagatose 6-phosphate 1-phosphotransferase (rxn02316_c), EC 2.7.1.11
   UTP + D-Tagatose 6-phosphate <=> UDP + H+ + D-Tagatose 1,6-biphosphate  (cytosol)
   Genes: 1256209_._3_._peg_._1815

12. CTP:D-Tagatose 6-phosphate 1-phosphotransferase (rxn02315_c), EC 2.7.1.11
   CTP + D-Tagatose 6-phosphate <=> H+ + CDP + D-Tagatose 1,6-biphosphate  (cytosol)
   Genes: 1256209_._3_._peg_._1815

13. ATP:D-tagatose-6-phosphate 1-phosphotransferase (rxn02314_c), EC 2.7.1.11, 2.7.1.144, 2.7.1.56
   ATP + D-Tagatose 6-phosphate <=> ADP + H+ + D-Tagatose 1,6-biphosphate  (cytosol)
   Genes: ((1256209_._3_._peg_._1403 or 1256209_._3_._peg_._1597 or 1256209_._3_._peg_._1598) and 1256209_._3_._peg_._1363) or 1256209_._3_._peg_._2180 or 1256209_._3_._peg_._1815 or 1256209_._3_._peg_._1607

14. ITP:D-Tagatose 6-phosphate 1-phosphotransferase (rxn02317_c), EC 2.7.1.11
   ITP + D-Tagatose 6-phosphate <=> H+ + IDP + D-Tagatose 1,6-biphosphate  (cytosol)
   Genes: 1256209_._3_._peg_._1815

15. D-tagatose 1,6-bisphosphate D-glyceraldehyde-3-phosphate-lyase (glycerone-phosphate-forming) (rxn00787_c), EC 4.1.2.40
   D-Tagatose 1,6-biphosphate <=> Glycerone-phosphate + Glyceraldehyde3-phosphate  (cytosol)
   Genes: 1256209_._3_._peg_._1596 or 1256209_._3_._peg_._859

16. rxn03838 (rxn03838_c), EC 3.2.1.22
   H2O + Manninotriose => Galactose + Melibiose  (cytosol)
   Genes: 1256209_._3_._peg_._1010 or 1256209_._3_._peg_._1512